Cell Envelope Biosynthesis in an organism or community that the file does not name
Subsystem of lane122s000518_bin.1.p (franciscozorrilla/soil_auxo), a genome-scale metabolic model of an organism or community that the file does not name. It holds 38 reactions and 10 genes.
The model file names no subsystems; reactions are grouped by the subsystem or pathway that their identifiers have in BiGG, VMH, KEGG or MetaCyc, so a group may be only a fragment of its pathway.

reaction | equation | compartment | EC | gene rule | PMID
ALAALAr: D-alanine-D-alanine ligase (reversible) | 2 D-Alanine + ATP ⇌ ADP + D-Alanyl-D-alanine + H+ + Phosphate | cytosol | 6.3.2.4 | NODE_13_length_166514_cov_121_423716_14 | -
UGMDDS: UDP-N-acetylmuramoyl-L-alanyl-D-glutamyl-meso-2,6-diaminopimeloyl-D-alanyl-D-alanine synthetase | D-Alanyl-D-alanine + ATP + UDP-N-acetylmuramoyl-L-alanyl-D-gamma-glutamyl-meso-2,6-diaminopimelate → ADP + H+ + Phosphate + UDP-N-acetylmuramoyl-L-alanyl-D-glutamyl-meso-2,6-diaminopimeloyl-D-alanyl-D-alanine | cytosol | 6.3.2.10 | - | -
PAPPT3: Phospho-N-acetylmuramoyl-pentapeptide-transferase (meso-2,6-diaminopimelate) | Undecaprenyl phosphate + UDP-N-acetylmuramoyl-L-alanyl-D-glutamyl-meso-2,6-diaminopimeloyl-D-alanyl-D-alanine → Undecaprenyl-diphospho-N-acetylmuramoyl-L-alanyl-D-glutamyl-meso-2,6-diaminopimeloyl-D-alanyl-D-alanine + UMP | cytosol | 2.7.8.13 | - | -
UAGPT3: UDP-N-acetylglucosamine-N-acetylmuramyl-(pentapeptide)pyrophosphoryl-undecaprenol N-acetylglucosamine transferase | UDP-N-acetyl-D-glucosamine + Undecaprenyl-diphospho-N-acetylmuramoyl-L-alanyl-D-glutamyl-meso-2,6-diaminopimeloyl-D-alanyl-D-alanine → H+ + Undecaprenyl-diphospho-N-acetylmuramoyl-(N-acetylglucosamine)-L-ala-D-glu-meso-2,6-diaminopimeloyl-D-ala-D-ala + UDP | cytosol | 2.4.1.227 | - | -
FACOAL100t2pp: Fatty-acid-CoA ligase (decanoate transport via vectoral Co-A coupling) | ATP [cytosol] + CoA [cytosol] + Decanoate (n-C10:0) [periplasm] + H+ [periplasm] → AMP [cytosol] + Decanoyl-CoA (n-C10:0CoA) [cytosol] + H+ [cytosol] + Diphosphate [cytosol] | several | - | NODE_16_length_139132_cov_121_206810_66 or NODE_5_length_199637_cov_119_246838_104 | -
FACOAE100: Fatty-acid-CoA thioesterase (decanoate) | Decanoyl-CoA (n-C10:0CoA) + H2O → CoA + Decanoate (n-C10:0) + H+ | cytosol | 3.1.2.2 | NODE_16_length_139132_cov_121_206810_30 | -
FACOAL120t2pp: Fatty-acid-CoA ligase (dodecanoate transport via vectoral Co-A coupling) | ATP [cytosol] + CoA [cytosol] + Dodecanoate (n-C12:0) [periplasm] + H+ [periplasm] → AMP [cytosol] + Dodecanoyl-CoA (n-C12:0CoA) [cytosol] + H+ [cytosol] + Diphosphate [cytosol] | several | - | NODE_16_length_139132_cov_121_206810_66 or NODE_5_length_199637_cov_119_246838_104 | -
FACOAE120: Fatty-acid-CoA thioesterase (dodecanoate) | Dodecanoyl-CoA (n-C12:0CoA) + H2O → CoA + Dodecanoate (n-C12:0) + H+ | cytosol | 3.1.2.2 | NODE_16_length_139132_cov_121_206810_30 | -
AACPS7: Acyl-[acyl-carrier-protein] synthetase  (n-C12:0) | Acyl carrier protein + ATP + Dodecanoate (n-C12:0) → AMP + Dodecanoyl-ACP (n-C12:0ACP) + Diphosphate | cytosol | 6.2.1. | - | -
FACOAL140t2pp: Fatty-acid-CoA ligase (tetradecanoate transport via vectoral Co-A coupling) | ATP [cytosol] + CoA [cytosol] + H+ [periplasm] + Tetradecanoate (n-C14:0) [periplasm] → AMP [cytosol] + H+ [cytosol] + Diphosphate [cytosol] + Tetradecanoyl-CoA (n-C14:0CoA) [cytosol] | several | - | NODE_16_length_139132_cov_121_206810_66 or NODE_5_length_199637_cov_119_246838_104 | -
FACOAE140: Fatty-acid-CoA thioesterase (tetradecanoate) | H2O + Tetradecanoyl-CoA (n-C14:0CoA) → CoA + H+ + Tetradecanoate (n-C14:0) | cytosol | 3.1.2.2 | NODE_14_length_144254_cov_135_226811_39 or NODE_16_length_139132_cov_121_206810_30 | -
FACOAL141t2pp: Fatty-acid-CoA ligase (tetradecenoate transport via vectoral Co-A coupling) | ATP [cytosol] + CoA [cytosol] + H+ [periplasm] + Tetradecenoate (n-C14:1) [periplasm] → AMP [cytosol] + H+ [cytosol] + Diphosphate [cytosol] + Tetradecenoyl-CoA (n-C14:1CoA) [cytosol] | several | - | NODE_16_length_139132_cov_121_206810_66 or NODE_5_length_199637_cov_119_246838_104 | -
FACOAE141: Fatty-acid-CoA thioesterase (tetradecenoate) | H2O + Tetradecenoyl-CoA (n-C14:1CoA) → CoA + H+ + Tetradecenoate (n-C14:1) | cytosol | - | NODE_16_length_139132_cov_121_206810_30 | -
FACOAL160t2pp: Fatty-acid-CoA ligase (hexadecanoate transport via vectoral Co-A coupling) | ATP [cytosol] + CoA [cytosol] + H+ [periplasm] + Hexadecanoate (n-C16:0) [periplasm] → AMP [cytosol] + H+ [cytosol] + Palmitoyl-CoA (n-C16:0CoA) [cytosol] + Diphosphate [cytosol] | several | - | NODE_16_length_139132_cov_121_206810_66 or NODE_5_length_199637_cov_119_246838_104 | -
FACOAE160: Fatty-acid-CoA thioesterase (hexadecanoate) | H2O + Palmitoyl-CoA (n-C16:0CoA) → CoA + H+ + Hexadecanoate (n-C16:0) | cytosol | 3.1.2.2, 3.1.2.22 | NODE_14_length_144254_cov_135_226811_39 or NODE_16_length_139132_cov_121_206810_30 | -
FACOAL161t2pp: Fatty-acid-CoA ligase (hexadecenoate transport via vectoral Co-A coupling) | ATP [cytosol] + CoA [cytosol] + H+ [periplasm] + Hexadecenoate (n-C16:1) [periplasm] → AMP [cytosol] + H+ [cytosol] + Hexadecenoyl-CoA (n-C16:1CoA) [cytosol] + Diphosphate [cytosol] | several | - | NODE_16_length_139132_cov_121_206810_66 or NODE_5_length_199637_cov_119_246838_104 | -
FACOAE161: Fatty-acid-CoA thioesterase (hexadecenoate) | H2O + Hexadecenoyl-CoA (n-C16:1CoA) → CoA + H+ + Hexadecenoate (n-C16:1) | cytosol | - | NODE_14_length_144254_cov_135_226811_39 or NODE_16_length_139132_cov_121_206810_30 | -
FACOAL180t2pp: Fatty-acid-CoA ligase (octadecanoate transport via vectoral Co-A coupling) | ATP [cytosol] + CoA [cytosol] + H+ [periplasm] + Octadecanoate (n-C18:0) [periplasm] → AMP [cytosol] + H+ [cytosol] + Diphosphate [cytosol] + Stearoyl-CoA (n-C18:0CoA) [cytosol] | several | - | NODE_16_length_139132_cov_121_206810_66 or NODE_5_length_199637_cov_119_246838_104 | -
FACOAE180: Fatty-acid-CoA thioesterase (octadecanoate) | H2O + Stearoyl-CoA (n-C18:0CoA) → CoA + H+ + Octadecanoate (n-C18:0) | cytosol | 3.1.2.2 | NODE_16_length_139132_cov_121_206810_30 | -
FACOAL181t2pp: Fatty-acid-CoA ligase (octadecenoate transport via vectoral Co-A coupling) | ATP [cytosol] + CoA [cytosol] + H+ [periplasm] + Octadecenoate (n-C18:1) [periplasm] → AMP [cytosol] + H+ [cytosol] + Octadecenoyl-CoA (n-C18:1CoA) [cytosol] + Diphosphate [cytosol] | several | - | NODE_16_length_139132_cov_121_206810_66 or NODE_5_length_199637_cov_119_246838_104 | -
FACOAE181: Fatty-acid-CoA thioesterase (octadecenoate) | H2O + Octadecenoyl-CoA (n-C18:1CoA) → CoA + H+ + Octadecenoate (n-C18:1) | cytosol | - | NODE_16_length_139132_cov_121_206810_30 | -
FACOAL60t2pp: Fatty-acid-CoA ligase (hexanoate transport via vectoral Co-A coupling) | ATP [cytosol] + CoA [cytosol] + H+ [periplasm] + Hexanoate (n-C6:0) [periplasm] → AMP [cytosol] + H+ [cytosol] + Hexanoyl-CoA (n-C6:0CoA) [cytosol] + Diphosphate [cytosol] | several | - | NODE_16_length_139132_cov_121_206810_66 or NODE_5_length_199637_cov_119_246838_104 | -
FACOAE60: Fatty-acid-CoA thioesterase (hexanoate) | H2O + Hexanoyl-CoA (n-C6:0CoA) → CoA + H+ + Hexanoate (n-C6:0) | cytosol | - | NODE_16_length_139132_cov_121_206810_30 | -
FACOAL80t2pp: Fatty-acid-CoA ligase (octanoate transport via vectoral Co-A coupling) | ATP [cytosol] + CoA [cytosol] + H+ [periplasm] + Octanoate (n-C8:0) [periplasm] → AMP [cytosol] + H+ [cytosol] + Octanoyl-CoA (n-C8:0CoA) [cytosol] + Diphosphate [cytosol] | several | - | NODE_16_length_139132_cov_121_206810_66 or NODE_5_length_199637_cov_119_246838_104 | -
FACOAE80: Fatty-acid-CoA thioesterase (octanoate) | H2O + Octanoyl-CoA (n-C8:0CoA) → CoA + H+ + Octanoate (n-C8:0) | cytosol | - | NODE_16_length_139132_cov_121_206810_30 | -
GALUi: UTP-glucose-1-phosphate uridylyltransferase (irreversible) | D-Glucose 1-phosphate + H+ + UTP → Diphosphate + UDPglucose | cytosol | 2.7.7.64, 2.7.7.9 | NODE_1_length_588375_cov_128_804852_37 | -
UDCPDP: Undecaprenyl-diphosphatase | H2O + Undecaprenyl diphosphate → H+ + Phosphate + Undecaprenyl phosphate | cytosol | - | - | -
G1PACT: Glucosamine-1-phosphate N-acetyltransferase | Acetyl-CoA + D-Glucosamine 1-phosphate → N-Acetyl-D-glucosamine 1-phosphate + CoA + H+ | cytosol | 2.3.1.157, 2.3.1.4 | - | -
UAGDP: UDP-N-acetylglucosamine diphosphorylase | N-Acetyl-D-glucosamine 1-phosphate + H+ + UTP → Diphosphate + UDP-N-acetyl-D-glucosamine | cytosol | 2.7.7.23 | - | -
UAGCVT: UDP-N-acetylglucosamine 1-carboxyvinyltransferase | Phosphoenolpyruvate + UDP-N-acetyl-D-glucosamine → Phosphate + UDP-N-acetyl-3-O-(1-carboxyvinyl)-D-glucosamine | cytosol | 2.5.1.7 | NODE_13_length_166514_cov_121_423716_17 | -
UAPGR: UDP-N-acetylenolpyruvoylglucosamine reductase | H+ + NADPH + UDP-N-acetyl-3-O-(1-carboxyvinyl)-D-glucosamine → NADP+ + UDP-N-acetylmuramate | cytosol | 1.3.1.98 | - | -
UAMAS: UDP-N-acetylmuramoyl-L-alanine synthetase | L-Alanine + ATP + UDP-N-acetylmuramate → ADP + H+ + Phosphate + UDP-N-acetylmuramoyl-L-alanine | cytosol | 6.3.2.8 | - | -
UAMAGS: UDP-N-acetylmuramoyl-L-alanyl-D-glutamate synthetase | ATP + D-Glutamate + UDP-N-acetylmuramoyl-L-alanine → ADP + H+ + Phosphate + UDP-N-acetylmuramoyl-L-alanyl-D-glutamate | cytosol | 6.3.2.9 | - | -
UAAGDS: UDP-N-acetylmuramoyl-L-alanyl-D-glutamyl-meso-2,6-diaminopimelate synthetase | Meso-2,6-Diaminoheptanedioate + ATP + UDP-N-acetylmuramoyl-L-alanyl-D-glutamate → ADP + H+ + Phosphate + UDP-N-acetylmuramoyl-L-alanyl-D-gamma-glutamyl-meso-2,6-diaminopimelate | cytosol | 6.3.2.13 | - | -
GF6PTA: Glutamine-fructose-6-phosphate transaminase | D-Fructose 6-phosphate + L-Glutamine → D-Glucosamine 6-phosphate + L-Glutamate | cytosol | 2.6.1.16 | - | -
PGAMT: Phosphoglucosamine mutase | D-Glucosamine 1-phosphate ⇌ D-Glucosamine 6-phosphate | cytosol | 5.4.2.10 | - | -
GDPMNP: GDP-mannose phyrophosphatase | GDP-D-mannose + H2O → GMP + 2 H+ + D-Mannose 1-phosphate | cytosol | 3.6.1.-, 3.6.1.21 | NODE_1_length_588375_cov_128_804852_203 | -
MAN1PT2: Mannose-1-phosphate guanylyltransferase (GDP) | GDP + H+ + D-Mannose 1-phosphate → GDP-D-mannose + Phosphate | cytosol | 2.7.7.22 | NODE_17_length_123976_cov_125_242859_7 or NODE_7_length_190518_cov_130_448092_83 | -